Cardiolipin Biosynthesis CL(18:0/22:6(4Z,7Z,10Z,13Z,16Z,19Z)/18:4(6Z,9Z,12Z,15Z)/18:2(9Z,12Z)) (SMP0651583)

Organism: Rattus norvegicus
Category: Metabolite Pathway / Metabolic

Summary
Cardiolipin (CL) is an important component of the inner mitochondrial membrane where it constitutes about 20% of the total lipid composition. It is essential for the optimal function of numerous enzymes that are involved in mitochondrial energy metabolism (Wikipedia). Cardiolipin biosynthesis occurs mainly in the mitochondria, but there also exists an alternative synthesis route for CDP-diacylglycerol that takes place in the endoplasmic reticulum. This second route may supplement this pathway. All membrane-localized enzymes are coloured dark green in the image. First, dihydroxyacetone phosphate (or glycerone phosphate) from glycolysis is used by the cytosolic enzyme glycerol-3-phosphate dehydrogenase [NAD(+)] to synthesize sn-glycerol 3-phosphate. Second, the mitochondrial outer membrane enzyme glycerol-3-phosphate acyltransferase esterifies an acyl-group to the sn-1 position of sn-glycerol 3-phosphate to form 1-acyl-sn-glycerol 3-phosphate (lysophosphatidic acid or LPA). Third, the enzyme 1-acyl-sn-glycerol-3-phosphate acyltransferase converts LPA into phosphatidic acid (PA or 1,2-diacyl-sn-glycerol 3-phosphate) by esterifying an acyl-group to the sn-2 position of the glycerol backbone. PA is then transferred to the inner mitochondrial membrane to continue cardiolipin synthesis. Fourth, magnesium-dependent phosphatidate cytidylyltransferase catalyzes the conversion of PA into CDP-diacylglycerol. Fifth, CDP-diacylglycerol--glycerol-3-phosphate 3-phosphatidyltransferase synthesizes phosphatidylglycerophosphate (PGP). Sixth, phosphatidylglycerophosphatase and protein-tyrosine phosphatase dephosphorylates PGP to form phosphatidylglycerol (PG). Last, cardiolipin synthase catalyzes the synthesis of cardiolipin by transferring a phosphatidyl group from a second CDP-diacylglycerol to PG. It requires a divalent metal cation cofactor.

References
PMID 15057822, PMID 22673903, PMID 15489334, PMID 15632090